One subsystem of BPE_RA7 (Devlin-Moyer/macaw), a genome-scale metabolic model of an organism or community that the file does not name: 3 reactions and 4 genes.

- androst-4-ene-3,17-dione + an oxidized electron carrier -> androsta-1,4-diene-3,17-dione + A(H2) in the system. androst-4-en-3,17-dione Delta1-dehydrogenase;androst-4-en-3,17-dione 1-dehydrogenase (EC 1.3.99.4), encoded by BP3500 or BP3504. PMID 19843168.
- an oxidized electron carrier + 5-hydroxy-3-[(3aS,4S,5R,7aS)-7a-methyl-1,5-dioxo-octahydro-1H-inden-4-yl]propanoyl-CoA -> (2E)-3-[(3aS,4S,5R,7aS)-5-hydroxy-7a-methyl-1-oxo-octahydro-1H-inden-4-yl]prop-2-enoyl-CoA + A(H2) in the system. 5-hydroxy-3-[(3aS,4S,5R,7aS)-7a-methyl-1,5-dioxo-octahydro-1H-inden-4-yl]propanoyl-CoA dehydrogenase, encoded by BP0653. PMID 21901092.
- ATP + CoA + 3-[(3aS,4S,7aS)-7a-methyl-1,5-dioxo-octahydro-1H-inden-4-yl]propanoate -> AMP + 3-[(3aS,4S,7aS)-7a-methyl-1,5-dioxo-octahydro-1H-inden-4-yl]propanoyl-CoA + diphosphate in the system. acyl-CoA synthetase;3-[(3aS,4S,7aS)-7a-methyl-1,5-dioxo-octahydro-1H-inden-4-yl]propanoyl:CoA ligase (EC 6.2.1.41), encoded by BP0532.

Genes: BP3500, BP3504, BP0653, BP0532

Subsystem: androstenedione degradation